Lactococcus lactis subsp. lactis Il1403 SEED model (ModelSEED/ProjectNotebooks): Folate Biosynthesis
Organism: Lactococcus lactis subsp. lactis Il1403
15 reactions and 12 genes.

1. chorismate:L-glutamine aminotransferase (rxn01257), EC 2.6.1.85
   L-Glutamine + Chorismate <-> L-Glutamate + ADC  (cytosol)
   Genes: (peg.1349 and peg.1350) or (peg.1510)

2. Tetrahydrofolate:L-glutamate gamma-ligase (ADP-forming) (rxn00689), EC 6.3.2.17
   ATP + L-Glutamate + Tetrahydrofolate -> ADP + Phosphate + H+ + THF-L-glutamate  (cytosol)
   Genes: peg.1191

3. 7,8-dihydropteroate:L-glutamate ligase (ADP-forming) (rxn01603), EC 6.3.2.12
   ATP + L-Glutamate + Dihydropteroate -> ADP + Phosphate + H+ + Dihydrofolate  (cytosol)
   Genes: peg.1191

4. 5,6,7,8-Tetrahydrofolate:NADP+ oxidoreductase (rxn00686), EC 1.5.1.3
   NADP + Tetrahydrofolate <-> NADPH + H+ + Dihydrofolate  (cytosol)
   Genes: peg.1183

5. Dihydrofolate:NADP+ oxidoreductase (rxn01602), EC 1.5.1.3
   NADP + Dihydrofolate <-> NADPH + H+ + Folate  (cytosol)
   Genes: peg.1183

6. 4-amino-4-deoxychorismate pyruvate-lyase (rxn03841), EC 4.1.3.38
   ADC -> Pyruvate + H+ + ABEE  (cytosol)
   Genes: peg.1349

7. 2-Amino-4-hydroxy-6-hydroxymethyl-7,8-dihydropteridine:4- (rxn02200), EC 2.5.1.15
   ABEE + 6-hydroxymethyl dihydropterin <-> H2O + Dihydropteroate  (cytosol)
   Genes: peg.1189

8. 2-Amino-4-hydroxy-6-hydroxymethyl-7,8-dihydropteridine- (rxn02201), EC 2.5.1.15
   ABEE + 2-Amino-4-hydroxy-6-hydroxymethyl-7-8-dihydropteridinediphosphate -> PPi + Dihydropteroate  (cytosol)
   Genes: peg.1189

9. 5,10-Methylenetetrahydrofolate:glycine hydroxymethyltransferase (rxn00692), EC 2.1.2.1
   H2O + Glycine + 5-10-Methylenetetrahydrofolate <-> L-Serine + Tetrahydrofolate  (cytosol)
   Genes: peg.616

10. Formate:tetrahydrofolate ligase (ADP-forming) (rxn00690), EC 3.5.4.9
   ATP + Formate + Tetrahydrofolate <-> ADP + Phosphate + 10-Formyltetrahydrofolate  (cytosol)
   Genes: peg.957

11. 5,10-methylenetetrahydrofolate:NADP+ oxidoreductase (rxn00907), EC 1.5.1.5
   NADP + 5-10-Methylenetetrahydrofolate <-> NADPH + 5-10-Methenyltetrahydrofolate  (cytosol)
   Genes: peg.874

12. Dihydroneopterin triphosphate pyrophosphatase (rxn03173), EC 3.6.1.-
   H2O + 7,8-Dihydroneopterin 3'-triphosphate -> PPi + Dihydroneopterin phosphate  (cytosol)
   Genes: peg.1190

13. Dihydroneopterin monophosphate dephosphorylase (rxn03168), EC 3.6.1.-
   H2O + Dihydroneopterin phosphate -> Phosphate + H+ + Dihydroneopterin  (cytosol)
   Genes: peg.1190

14. 2-Amino-4-hydroxy-6-(D-erythro-1,2,3-trihydroxypropyl)-7,8- (rxn02504), EC 4.1.2.25
   Dihydroneopterin <-> Glycolaldehyde + 6-hydroxymethyl dihydropterin  (cytosol)
   Genes: peg.1187

15. ATP:2-amino-4-hydroxy-6-hydroxymethyl-7,8-dihydropteridine (rxn02503), EC 2.7.6.3
   ATP + 6-hydroxymethyl dihydropterin <-> AMP + 2-Amino-4-hydroxy-6-hydroxymethyl-7-8-dihydropteridinediphosphate  (cytosol)
   Genes: peg.1188